Taurine and hypotaurine metabolism - Stenotrophomonas sp. P2112
KEGG pathway stez00430
Organism: Stenotrophomonas sp. P2112 (Prokaryotes > Bacteria > other Gammaproteobacteria > Stenotrophomonas)
Derived from the reference map by orthology, which does not show that the pathway is active here.
Only part of this genome's gene assignments is listed here.
Class: Metabolism > Metabolism of other amino acids

Reactions:
* Taurine => 5-L-Glutamyl-taurine. (5-L-Glutamyl)-peptide + Taurine <=> Peptide + 5-L-Glutamyl-taurine (R01687, EC 2.3.2.2). Catalysed by gamma-glutamyltranspeptidase / glutathione hydrolase: ggt (ACEPA4_08030), ggt (ACEPA4_16545).
